AGORA2 Escherichia coli KTE232: Tryptophan metabolism
Organism: Escherichia coli KTE232
18 reactions and 28 genes.

reaction | equation | compartment | EC | gene rule | PMID
5-Hydroxy-L-Tryptophan Decarboxy-Lyase | 5-hydroxy-L-tryptophan + H+ => CO2 + Serotonin | cytosol | 4.1.1.28 | WP_001005579.1 or WGQ_RS02005 | -
5-Hydroxykynurenamine Decarboxy-Lyase | 5-hydroxykynurenine + H+ => 5-Hydroxykynurenamine + CO2 | cytosol | 4.1.1.28 | WP_001005579.1 or WGQ_RS02005 | -
Acetyl Coenzyme A C-Acetyltransferase | 2 Acetyl-CoA <=> Acetoacetyl-CoA + CoA | cytosol | 2.3.1.9 | (WGQ_RS09915 or WGQ_RS10490 or WGQ_RS02735 or WP_000438725.1 or WP_001543992.1) or (WGQ_RS09915 or WGQ_RS10490 or WGQ_RS02735 or WGQ_RS07630 or WP_000786547.1 or WP_000656029.1) | -
anthranilate synthase | chorismate + L-glutamine => anthranilate + L-glutamate + H+ + Pyruvate | cytosol | 4.1.3.27 | 1169365.3.1363_2_5.peg or 1169365.3.1364_1.peg or 1169365.3.2093_1.peg | -
anthranilate phosphoribosyltransferase | anthranilate + 5-Phospho-alpha-D-ribose 1-diphosphate => Diphosphate + N-(5-Phospho-D-ribosyl)anthranilate | cytosol | 2.4.2.18 | 1169365.3.1363_2_5.peg | -
phosphoribosylanthranilate isomerase | N-(5-Phospho-D-ribosyl)anthranilate <=> 1-(2-Carboxyphenylamino)-1-deoxy-D-ribulose 5-phosphate | cytosol | 5.3.1.24 | 1169365.3.1362_9_6.peg | -
indole-3-glycerol-phosphate synthase | 1-(2-Carboxyphenylamino)-1-deoxy-D-ribulose 5-phosphate + H+ => C-(3-Indolyl)-glycerol 3-phosphate + CO2 + H2O | cytosol | 4.1.1.48 | 1169365.3.1362_9_6.peg | -
tryptophan synthase (indoleglycerol phosphate) | C-(3-Indolyl)-glycerol 3-phosphate + L-serine => Glyceraldehyde 3-phosphate + H2O + L-tryptophan | cytosol | 4.2.1.20 | 1169365.3.1360_10.peg or 1169365.3.1361_11.peg | -
(1S,2R)-1-C-(indol-3-yl)glycerol 3-phosphate | C-(3-Indolyl)-glycerol 3-phosphate <=> Glyceraldehyde 3-phosphate + Indole | cytosol | 4.2.1.20 | (WGQ_RS15470 and WGQ_RS15465) or WGQ_RS19595 | -
tryptophan synthase (indole) | Indole + L-serine => H2O + L-tryptophan | cytosol | 4.2.1.122, 4.2.1.20 | (WGQ_RS15470 and WGQ_RS15465) or WGQ_RS19595 | -
L-Tryptophan Decarboxy-Lyase | H+ + L-tryptophan => CO2 + Tryptamine | cytosol | 4.1.1.28 | WGQ_RS02005 or WP_001005579.1 | -
Tryptophan 2-monooxygenase | O2 + L-tryptophan => CO2 + H2O + Indole-3-acetamide | cytosol | 1.13.12.3 | - | -
Tryptophanase (L-tryptophan) irreversible | H2O + L-tryptophan => Indole + Ammonium + Pyruvate | cytosol | - | - | -
anthranilate synthase 2 | chorismate + Ammonium => anthranilate + H2O + H+ + Pyruvate | cytosol | 4.1.3.27 | (WGQ_RS15455 and WGQ_RS15450) or (WGQ_RS19780 or WP_000052206.1) | -
5-(2-Formylethyl)-4,6-dihydroxypicolinate: NADP+ Oxidoreductase | 5-(beta-Formylethyl)-4,6-dihydroxypicolinate + H2O + NADP+ <=> 5-(beta-Carboxyethyl)-4,6-dihydroxypicolinate + 2 H+ + NADPH | cytosol | - | WGQ_RS04710 or WP_000799956.1 | -
5-(2-Formylethyl)-4,6-dihydroxypicolinate: NAD+ Oxidoreductase | 5-(beta-Formylethyl)-4,6-dihydroxypicolinate + H2O + NAD+ <=> 5-(beta-Carboxyethyl)-4,6-dihydroxypicolinate + 2 H+ + NADH | cytosol | - | WP_000799956.1 or WGQ_RS04710 | -
Catalase | 2 3-hydroxyanthranilate + 4 O2 => Cinnavalininate + 2 Hydrogen peroxide + 4 H+ + 2 superoxide | cytosol | 1.11.1.6 | WGQ_RS02065 or WGQ_RS13155 | -
Picolinic Acid Decarboxylase | cis,cis-2-amino-3-(3-oxoprop-1-enyl)but-2-enedioate + H+ => 2-aminomuconate 6-semialdehyde(1-) + CO2 | cytosol | 4.1.1.45 | WP_001298201.1 | -